UTP and CTP dephosphorylation I in an organism or community that the file does not name
Subsystem of bin_067 (David-Lee86/min-com-choc), a genome-scale metabolic model of an organism or community that the file does not name. It holds 7 reactions and 5 genes.

1. UTP diphosphohydrolase (RXN-12196)
   H2O + UTP -> H+ + phosphate + UDP  (cytosol)

2. nucleoside-diphosphatase (RXN-12197)
   UDP + H2O -> phosphate + UMP + H+  (cytosol)
   Genes: bin_067_contig8_300703_300864_-

3. Uridine 5'-monophosphate phosphohydrolase (RXN-14025)
   UMP + H2O -> uridine + phosphate  (cytosol)
   Genes: (bin_067_contig29_9485_10123_-) or (bin_067_contig4_524962_525333_-) or (bin_067_contig29_8746_9453_-)

4. Cytidine-5'-monophosphate phosphohydrolase (RXN-14026)
   CMP + H2O -> cytidine + phosphate  (cytosol)
   Genes: (bin_067_contig29_9485_10123_-) or (bin_067_contig4_524962_525333_-) or (bin_067_contig29_8746_9453_-)

5. UTP:ammonia ligase(ADP-forming) (CTPSYN-RXN)
   ATP + UTP + L-glutamine + H2O -> 2 H+ + ADP + phosphate + CTP + L-glutamate  (cytosol)
   Genes: bin_067_contig28_38027_39622_+

6. CTP diphosphohydrolase (RXN-12195)
   H2O + CTP -> H+ + phosphate + CDP  (cytosol)

7. nucleoside-diphosphatase (RXN-12198)
   CDP + H2O -> phosphate + CMP + H+  (cytosol)
   Genes: bin_067_contig8_300703_300864_-